# Biosynthesis of secondary metabolites - Tardiphaga sp. vice278
KEGG pathway tarc01110
Organism: Tardiphaga sp. vice278 (Prokaryotes > Bacteria > Alphaproteobacteria > Tardiphaga)
The steps and any description are KEGG's general ones. This genome's genes are matched to them by orthology.
Only part of this genome's gene assignments is listed here.
Class: Pathway map

[Cysteine biosynthesis, serine => cysteine (module M00021, complete in this genome)]
(1) L-Serine <=> O-Acetyl-L-serine. L-Serine + Acetyl-CoA <=> O-Acetyl-L-serine + CoA (R00586, EC 2.3.1.30). Catalysed by serine O-acetyltransferase: cysE (FNL53_18575).
(2) O-Acetyl-L-serine + Hydrogen sulfide <=> L-Cysteine. O-Acetyl-L-serine + Hydrogen sulfide <=> L-Cysteine + Acetate (R00897, EC 2.5.1.47). Catalysed by cysteine synthase: cysK (FNL53_16540).

[Ornithine-ammonia cycle (module M00978, partly present)]
(1) Ammonia <=> L-Glutamine. Reaction R00253.
(2) L-Glutamine <=> Carbamoyl phosphate. 2 ATP + L-Glutamine + HCO3- + H2O <=> 2 ADP + Orthophosphate + L-Glutamate + Carbamoyl phosphate (R00575, EC 6.3.5.5). Catalysed by carbamoyl-phosphate synthase large subunit: carB (FNL53_23530); carbamoyl-phosphate synthase small subunit: carA (FNL53_23505).
(3) Carbamoyl phosphate <=> L-Citrulline. Carbamoyl phosphate + L-Ornithine <=> Orthophosphate + L-Citrulline (R01398, EC 2.1.3.3). Catalysed by ornithine carbamoyltransferase: argF (FNL53_00595).
(4) L-Citrulline <=> N-(L-Arginino)succinate. ATP + L-Citrulline + L-Aspartate <=> AMP + Diphosphate + N-(L-Arginino)succinate (R01954, EC 6.3.4.5). Catalysed by argininosuccinate synthase: argG (FNL53_02850).
(5) N-(L-Arginino)succinate <=> L-Arginine. N-(L-Arginino)succinate <=> Fumarate + L-Arginine (R01086, EC 4.3.2.1). Catalysed by argininosuccinate lyase: argH (FNL53_04585).
(6) L-Arginine <=> CO2 + Ammonia. Reaction R13308.

[C10-C20 isoprenoid biosynthesis, bacteria (module M00364, partly present)]
(1) Dimethylallyl diphosphate + Isopentenyl diphosphate <=> Geranyl diphosphate. Dimethylallyl diphosphate + Isopentenyl diphosphate <=> Diphosphate + Geranyl diphosphate (R01658, EC 2.5.1.1). Catalysed by geranylgeranyl diphosphate synthase, type II: FNL53_06775.
(2) Geranyl diphosphate + Isopentenyl diphosphate <=> trans,trans-Farnesyl diphosphate. Geranyl diphosphate + Isopentenyl diphosphate <=> Diphosphate + trans,trans-Farnesyl diphosphate (R02003, EC 2.5.1.10). Catalysed by geranylgeranyl diphosphate synthase, type II: FNL53_06775.
(3) trans,trans-Farnesyl diphosphate + Isopentenyl diphosphate <=> Geranylgeranyl diphosphate. trans,trans-Farnesyl diphosphate + Isopentenyl diphosphate <=> Diphosphate + Geranylgeranyl diphosphate (R02061, EC 2.5.1.29). Catalysed by geranylgeranyl diphosphate synthase, type II: FNL53_06775.

[Further reactions]
* Pyruvate <=> (S)-2-Acetolactate. (S)-2-Acetolactate + CO2 <=> 2 Pyruvate (R00226, EC 2.2.1.6). Catalysed by acetolactate synthase I/II/III large subunit: FNL53_21020; acetolactate synthase I/III small subunit: ilvN (FNL53_21015).
* 2-Oxobutanoate <=> (S)-2-Aceto-2-hydroxybutanoate. Pyruvate + 2-Oxobutanoate <=> (S)-2-Aceto-2-hydroxybutanoate + CO2 (R08648, EC 2.2.1.6). Catalysed by acetolactate synthase I/II/III large subunit: FNL53_21020; acetolactate synthase I/III small subunit: ilvN.
* L-Histidinol phosphate <=> L-Histidinol. L-Histidinol phosphate + H2O <=> L-Histidinol + Orthophosphate (R03013, EC 3.1.3.15). Catalysed by histidinol-phosphatase: hisN (FNL53_05070).
* L-Histidinol <=> L-Histidinal. L-Histidinol + NAD+ <=> L-Histidinal + NADH + H+ (R03012, EC 1.1.1.23). Catalysed by histidinol dehydrogenase: hisD (FNL53_03665).
* L-Histidinal <=> L-Histidine. L-Histidinal + H2O + NAD+ <=> L-Histidine + NADH + H+ (R01163, EC 1.1.1.23). Catalysed by histidinol dehydrogenase: hisD.
* 5-Aminolevulinate <=> Porphobilinogen. 2 5-Aminolevulinate <=> Porphobilinogen + 2 H2O (R00036, EC 4.2.1.24). Catalysed by porphobilinogen synthase: hemB (FNL53_16880).
* Glycine <=> Ammonia. Glycine + Tetrahydrofolate + NAD+ <=> 5,10-Methylenetetrahydrofolate + Ammonia + CO2 + NADH + H+ (R01221, EC 1.4.1.27). Catalysed by glycine cleavage system T protein (aminomethyltransferase): gcvT (FNL53_11255).
* GTP <=> 2,5-Diamino-6-(5-phospho-D-ribosylamino)pyrimidin-4(3H)-one. GTP + 4 H2O <=> Formate + 2,5-Diamino-6-(5-phospho-D-ribosylamino)pyrimidin-4(3H)-one + 2 Orthophosphate (R00425, EC 3.5.4.25). Catalysed by 3,4-dihydroxy 2-butanone 4-phosphate synthase / GTP cyclohydrolase II: ribB (FNL53_06340).
* D-Ribulose 5-phosphate <=> L-3,4-Dihydroxybutan-2-one 4-phosphate. D-Ribulose 5-phosphate <=> L-3,4-Dihydroxybutan-2-one 4-phosphate + Formate (R07281, EC 4.1.99.12). Catalysed by 3,4-dihydroxy 2-butanone 4-phosphate synthase / GTP cyclohydrolase II: ribB.
* 2-C-Methyl-D-erythritol 4-phosphate <=> 4-(Cytidine 5'-diphospho)-2-C-methyl-D-erythritol. 2-C-Methyl-D-erythritol 4-phosphate + CTP <=> 4-(Cytidine 5'-diphospho)-2-C-methyl-D-erythritol + Diphosphate (R05633, EC 2.7.7.60). Catalysed by 2-C-methyl-D-erythritol 4-phosphate cytidylyltransferase / 2-C-methyl-D-erythritol 2,4-cyclodiphosphate synthase: FNL53_15995.
* 2-Phospho-4-(cytidine 5'-diphospho)-2-C-methyl-D-erythritol <=> 2-C-Methyl-D-erythritol 2,4-cyclodiphosphate. 2-Phospho-4-(cytidine 5'-diphospho)-2-C-methyl-D-erythritol <=> 2-C-Methyl-D-erythritol 2,4-cyclodiphosphate + CMP (R05637, EC 4.6.1.12). Catalysed by 2-C-methyl-D-erythritol 4-phosphate cytidylyltransferase / 2-C-methyl-D-erythritol 2,4-cyclodiphosphate synthase: FNL53_15995.
* 2-C-Methyl-D-erythritol 2,4-cyclodiphosphate <=> 1-Hydroxy-2-methyl-2-butenyl 4-diphosphate. 2-C-Methyl-D-erythritol 2,4-cyclodiphosphate + 2 Reduced ferredoxin <=> 1-Hydroxy-2-methyl-2-butenyl 4-diphosphate + H2O + 2 Oxidized ferredoxin (R08689, EC 1.17.7.1). Catalysed by (E)-4-hydroxy-3-methylbut-2-enyl-diphosphate synthase: ispG (FNL53_25890).
* 2-C-Methyl-D-erythritol 2,4-cyclodiphosphate <=> 1-Hydroxy-2-methyl-2-butenyl 4-diphosphate. 1-Hydroxy-2-methyl-2-butenyl 4-diphosphate + H2O + Oxidized flavodoxin <=> 2-C-Methyl-D-erythritol 2,4-cyclodiphosphate + Reduced flavodoxin (R10859, EC 1.17.7.3). Catalysed by (E)-4-hydroxy-3-methylbut-2-enyl-diphosphate synthase: ispG.
* Glycine <=> 5-Aminolevulinate. Succinyl-CoA + Glycine <=> 5-Aminolevulinate + CoA + CO2 (R00830, EC 2.3.1.37). Catalysed by 5-aminolevulinate synthase: hemA (FNL53_03585), hemA (FNL53_06945).
* (2S,4S)-4-Hydroxy-2,3,4,5-tetrahydrodipicolinate <=> 2,3,4,5-Tetrahydrodipicolinate. 2,3,4,5-Tetrahydrodipicolinate + NAD+ + H2O <=> (2S,4S)-4-Hydroxy-2,3,4,5-tetrahydrodipicolinate + NADH + H+ (R04198, EC 1.17.1.8). Catalysed by 4-hydroxy-tetrahydrodipicolinate reductase: FNL53_02180.
* (2S,4S)-4-Hydroxy-2,3,4,5-tetrahydrodipicolinate <=> 2,3,4,5-Tetrahydrodipicolinate. 2,3,4,5-Tetrahydrodipicolinate + NADP+ + H2O <=> (2S,4S)-4-Hydroxy-2,3,4,5-tetrahydrodipicolinate + NADPH + H+ (R04199, EC 1.17.1.8). Catalysed by 4-hydroxy-tetrahydrodipicolinate reductase: FNL53_02180.
* alpha-Isopropylmalate <=> 2-Isopropylmaleate. alpha-Isopropylmalate <=> 2-Isopropylmaleate + H2O (R03968, EC 4.2.1.33). Catalysed by 3-isopropylmalate/(R)-2-methylmalate dehydratase small subunit: leuD (FNL53_02660).
* (2R,3S)-3-Isopropylmalate <=> 2-Isopropylmaleate. (2R,3S)-3-Isopropylmalate <=> 2-Isopropylmaleate + H2O (R04001, EC 4.2.1.33). Catalysed by 3-isopropylmalate/(R)-2-methylmalate dehydratase small subunit: leuD.
* (2R,3S)-3-Isopropylmalate <=> (2S)-2-Isopropyl-3-oxosuccinate. (2R,3S)-3-Isopropylmalate + NAD+ <=> (2S)-2-Isopropyl-3-oxosuccinate + NADH + H+ (R04426, EC 1.1.1.85). Catalysed by 3-isopropylmalate dehydrogenase: leuB (FNL53_02695).
* trans,trans-Farnesyl diphosphate <=> all-trans-Octaprenyl diphosphate. trans,trans-Farnesyl diphosphate + 5 Isopentenyl diphosphate <=> all-trans-Octaprenyl diphosphate + 5 Diphosphate (R09248, EC 2.5.1.90). Catalysed by octaprenyl-diphosphate synthase: FNL53_24185.
* Acyl-carrier protein + Malonyl-CoA <=> Malonyl-[acyl-carrier protein]. Malonyl-CoA + Acyl-carrier protein <=> CoA + Malonyl-[acyl-carrier protein] (R01626, EC 2.3.1.39). Catalysed by [acyl-carrier-protein] S-malonyltransferase: fabD (FNL53_14510).
* Acetyl-CoA <=> Malonyl-CoA. ATP + Acetyl-CoA + HCO3- <=> ADP + Orthophosphate + Malonyl-CoA (R00742, EC 6.4.1.2). Catalysed by acetyl-CoA carboxylase, biotin carboxylase subunit: accC (FNL53_14940).
* Malonyl-CoA <=> Dodecanoyl-[acyl-carrier protein]. Malonyl-CoA + Acetyl-CoA <=> Dodecanoyl-[acyl-carrier protein] (R11671). Catalysed by enoyl-[acyl-carrier protein] reductase I: fabI (FNL53_00905), fabI (FNL53_23480); [acyl-carrier-protein] S-malonyltransferase: fabD.
* Pyruvate <=> Phosphoenolpyruvate. ATP + Pyruvate <=> ADP + Phosphoenolpyruvate (R00200, EC 2.7.1.40). Catalysed by pyruvate kinase: pyk (FNL53_08860).
* Menaquinone <=> Menaquinol. Menaquinone + H+ + NADH <=> Menaquinol + NAD+ (R02964, EC 1.6.5.2). Catalysed by NAD(P)H dehydrogenase (quinone): wrbA (FNL53_23915).
* Phylloquinol <=> Phylloquinone. Phylloquinone + NADH + H+ <=> Phylloquinol + NAD+ (R03816, EC 1.6.5.2). Catalysed by NAD(P)H dehydrogenase (quinone): wrbA.
* 2-Oxoglutarate <=> Succinyl-CoA. 2-Oxoglutarate + CoA + NAD+ <=> Succinyl-CoA + CO2 + NADH + H+ (R08549, EC 1.2.1.105). Catalysed by 2-oxoglutarate dehydrogenase E2 component (dihydrolipoamide succinyltransferase): odhB (FNL53_02395).
* L-Glutamate <=> 2-Oxoglutarate. 2 L-Glutamate + NADP+ <=> L-Glutamine + 2-Oxoglutarate + NADPH + H+ (R00114, EC 1.4.1.13). Catalysed by glutamate synthase (NADPH) large chain: gltB (FNL53_05030).
* N-Acetyl-L-glutamate <=> N-Acetyl-L-glutamate 5-phosphate. ATP + N-Acetyl-L-glutamate <=> ADP + N-Acetyl-L-glutamate 5-phosphate (R02649, EC 2.7.2.8). Catalysed by acetylglutamate kinase: argB (FNL53_25035).
* 3-Phospho-D-glycerate <=> 3-Phosphonooxypyruvate. 3-Phospho-D-glycerate + NAD+ <=> 3-Phosphonooxypyruvate + NADH + H+ (R01513, EC 1.1.1.95). Catalysed by D-3-phosphoglycerate dehydrogenase / 2-oxoglutarate reductase: FNL53_21595.
* L-Serine <=> O-Phospho-L-serine. O-Phospho-L-serine + H2O <=> L-Serine + Orthophosphate (R00582, EC 3.1.3.3). Catalysed by phosphoserine phosphatase: serB (FNL53_21030).
* L-Cystathionine <=> L-Homocysteine. L-Cystathionine + H2O <=> L-Homocysteine + Ammonia + Pyruvate (R01286, EC 4.4.1.13). Catalysed by cysteine-S-conjugate beta-lyase: metC (FNL53_16135).
* Ammonia <=> L-Glutamine. L-Glutamine + H2O <=> L-Glutamate + Ammonia (R00256, EC 3.5.1.2, 6.3.5.5). Catalysed by carbamoyl-phosphate synthase large subunit: carB; carbamoyl-phosphate synthase small subunit: carA; phosphoribosylformylglycinamidine synthase subunit PurQ / glutaminase: purQ (FNL53_11380).
* ATP + Glycerol <=> ADP + sn-Glycerol 3-phosphate (R00847, EC 2.7.1.30). Catalysed by glycerol kinase: glpK (FNL53_23185).
* N-Acetyl-L-glutamate 5-semialdehyde <=> N-Acetyl-L-glutamate 5-phosphate. N-Acetyl-L-glutamate 5-semialdehyde + Orthophosphate + NADP+ <=> N-Acetyl-L-glutamate 5-phosphate + NADPH + H+ (R03443, EC 1.2.1.38). Catalysed by N-acetyl-gamma-glutamyl-phosphate reductase: argC (FNL53_15240).
* L-Ornithine <=> Putrescine. L-Ornithine <=> Putrescine + CO2 (R00670, EC 4.1.1.17). Catalysed by ornithine decarboxylase: FNL53_04935.
* D-Glyceraldehyde 3-phosphate <=> 3-Phospho-D-glyceroyl phosphate. D-Glyceraldehyde 3-phosphate + Orthophosphate + NAD+ <=> 3-Phospho-D-glyceroyl phosphate + NADH + H+ (R01061, EC 1.2.1.12). Catalysed by glyceraldehyde 3-phosphate dehydrogenase (phosphorylating): gap (FNL53_22655).
* 2-Oxoadipate <=> Glutaryl-CoA. 2-Oxoadipate + CoA + NAD+ <=> Glutaryl-CoA + CO2 + NADH + H+ (R01933, EC 1.2.1.-). Catalysed by 2-oxoglutarate dehydrogenase E2 component (dihydrolipoamide succinyltransferase): odhB.
* Glutaryl-CoA <=> Crotonoyl-CoA. Glutaryl-CoA + Electron-transferring flavoprotein <=> Crotonoyl-CoA + Reduced electron-transferring flavoprotein + CO2 (R02488, EC 1.3.8.6). Catalysed by glutaryl-CoA dehydrogenase: FNL53_06345.
* (S)-Malate <=> Fumarate. (S)-Malate <=> Fumarate + H2O (R01082, EC 4.2.1.2). Catalysed by fumarate hydratase, class II: fumC (FNL53_10625).
* 6-Phospho-D-gluconate <=> D-Ribulose 5-phosphate. 6-Phospho-D-gluconate + NADP+ <=> D-Ribulose 5-phosphate + CO2 + NADPH + H+ (R01528, EC 1.1.1.44). Catalysed by 6-phosphogluconate dehydrogenase: gnd (FNL53_09795).
* 6-Phospho-D-gluconate <=> D-Ribulose 5-phosphate. 6-Phospho-D-gluconate + NAD+ <=> D-Ribulose 5-phosphate + CO2 + NADH + H+ (R10221, EC 1.1.1.343). Catalysed by 6-phosphogluconate dehydrogenase: gnd.
* D-Glucono-1,5-lactone <=> D-Gluconic acid. D-Glucono-1,5-lactone + H2O <=> D-Gluconic acid (R01519, EC 3.1.1.17). Catalysed by gluconolactonase: FNL53_18985.
* Starch <=> D-Glucose 1-phosphate. Starch + Orthophosphate <=> Amylose + D-Glucose 1-phosphate (R02111, EC 2.4.1.1). Catalysed by 4-alpha-glucanotransferase: malQ (FNL53_09765).
* Succinate <=> Succinyl-CoA. ATP + Succinate + CoA <=> ADP + Orthophosphate + Succinyl-CoA (R00405, EC 6.2.1.5). Catalysed by succinyl-CoA synthetase alpha subunit: sucD (FNL53_02430); succinyl-CoA synthetase beta subunit: sucC (FNL53_02435).
* IMP <=> 1-(5'-Phosphoribosyl)-5-formamido-4-imidazolecarboxamide. IMP + H2O <=> 1-(5'-Phosphoribosyl)-5-formamido-4-imidazolecarboxamide (R01127, EC 3.5.4.10). Catalysed by phosphoribosylaminoimidazolecarboxamide formyltransferase / IMP cyclohydrolase: purH (FNL53_01720).
* Xanthosine 5'-phosphate <=> Xanthosine. Xanthosine 5'-phosphate + H2O <=> Xanthosine + Orthophosphate (R02719, EC 3.1.3.5). Catalysed by 5'/3'-nucleotidase: surE (FNL53_16760).
* 5'-Phosphoribosyl-N-formylglycinamide <=> 2-(Formamido)-N1-(5'-phosphoribosyl)acetamidine. ATP + 5'-Phosphoribosyl-N-formylglycinamide + L-Glutamine + H2O <=> ADP + Orthophosphate + 2-(Formamido)-N1-(5'-phosphoribosyl)acetamidine + L-Glutamate (R04463, EC 6.3.5.3). Catalysed by phosphoribosylformylglycinamidine synthase subunit PurS: purS (FNL53_11375); phosphoribosylformylglycinamidine synthase subunit PurQ / glutaminase: purQ; phosphoribosylformylglycinamidine synthase subunit PurL: purL (FNL53_11420).
* 1-(5'-Phosphoribosyl)-5-amino-4-imidazolecarboxamide <=> 1-(5'-Phosphoribosyl)-5-formamido-4-imidazolecarboxamide. 10-Formyltetrahydrofolate + 1-(5'-Phosphoribosyl)-5-amino-4-imidazolecarboxamide <=> Tetrahydrofolate + 1-(5'-Phosphoribosyl)-5-formamido-4-imidazolecarboxamide (R04560, EC 2.1.2.3). Catalysed by phosphoribosylaminoimidazolecarboxamide formyltransferase / IMP cyclohydrolase: purH.
* Chlorophyllide <=> 3-Vinylbacteriochlorophyllide a. Chlorophyllide + 2 Reduced ferredoxin + ATP + H2O + 2 H+ <=> 3-Vinylbacteriochlorophyllide a + 2 Oxidized ferredoxin + ADP + Orthophosphate (R09053, EC 1.3.7.15). Catalysed by 3,8-divinyl chlorophyllide a/chlorophyllide a reductase subunit Y: bchY (FNL53_06795); 3,8-divinyl chlorophyllide a/chlorophyllide a reductase subunit Z: bchZ (FNL53_06800).
* 3-Hydroxyethylchlorophyllide a <=> 3-Hydroxyethylbacteriochlorophyllide a. 3-Hydroxyethylchlorophyllide a + 2 Reduced ferredoxin + ATP + H2O + 2 H+ <=> 3-Hydroxyethylbacteriochlorophyllide a + 2 Oxidized ferredoxin + ADP + Orthophosphate (R09060, EC 1.3.7.15). Catalysed by 3,8-divinyl chlorophyllide a/chlorophyllide a reductase subunit Y: bchY; 3,8-divinyl chlorophyllide a/chlorophyllide a reductase subunit Z: bchZ.

[Other genes on the map]
* FNL53_24140: pyruvate, phosphate dikinase [K01006; EC 2.7.9.1]

[Modules complete in this genome]
* Cysteine biosynthesis, serine => cysteine (M00021)
